AGORA2 Enterococcus faecalis ATCC 27275: Folate metabolism
Organism: Enterococcus faecalis ATCC 27275
27 reactions and 30 genes.

- chorismate + L-glutamine => 4-amino-4-deoxychorismate + L-glutamate in the cytosol. 4-amino-4-deoxychorismate synthase (EC 2.6.1.85), no gene assigned.
- 4-amino-4-deoxychorismate => 4-Aminobenzoate + H+ + Pyruvate in the cytosol. 4-aminobenzoate synthase (EC 4.1.3.38), encoded by WP_002402062.1.
- 2-Amino-4-hydroxy-6-hydroxymethyl-7,8-dihydropteridine + 4-Aminobenzoate => Dihydropteroate + H2O in the cytosol. dihydropteroate synthase (EC 2.5.1.15), encoded by (WP_002387594.1 or UO9_RS17810) or WP_002365659.1.
- ATP + Dihydropteroate + L-glutamate => ADP + 7,8-Dihydrofolate + H+ + phosphate in the cytosol. dihydrofolate synthase (EC 6.3.2.12), encoded by 1158675.3.2485_11_19.peg.
- 7,8-Dihydrofolate + NADP+ <=> Folate + NADPH in the cytosol. dihydrofolate reductase (EC 1.5.1.3), encoded by WP_002355209.1 or UO9_RS10995 or WP_002365665.1.
- 7,8-Dihydrofolate + H+ + NADPH <=> NADP+ + 5,6,7,8-Tetrahydrofolate in the cytosol. Dihydrofolate Reductase (EC 1.5.1.3), encoded by 1158675.3.1482_12.peg or 1158675.3.285_12.peg.
- 5-formyltetrahydrofolate(2-) + L-glutamate <=> H+ + N-Formyl-L-glutamate + 5,6,7,8-Tetrahydrofolate in the cytosol. 5-Formyltetrahydrofolate:L-glutamate N-formiminotransferase, encoded by WP_002365369.1 or UO9_RS17220.
- ATP + L-glutamate + 5,6,7,8-Tetrahydrofolate => ADP + H+ + phosphate + Tetrahydrofolyl-[Glu](2) in the cytosol. TetrahydrofolateL-glutamate gamma-ligase (ADP-forming) (EC 6.3.2.17), encoded by 1158675.3.2485_11_19.peg.
- ATP + Formate + 5,6,7,8-Tetrahydrofolate => 10-Formyltetrahydrofolate + ADP + phosphate in the cytosol. Formate-Tetrahydrofolate Ligase (EC 6.3.2.17), encoded by WP_002357405.1 or UO9_RS11690.
- 10-Formyltetrahydrofolate + ATP + 4 L-glutamate => 10-formyltetrahydrofolate-[Glu](5) + ADP + 3 H2O + H+ + phosphate in the cytosol. Folylpolyglutamate Synthetase (10Fthf) (EC 6.3.2.17), encoded by UO9_RS16105 and UO9_RS16105.
- H2O + 5,10-Methenyltetrahydrofolate <=> 10-Formyltetrahydrofolate + H+ in the cytosol. Methenyltetrahydrofolate Cyclohydrolase (EC 3.5.4.9), encoded by (UO9_RS11690 or WP_002357405.1) or (UO9_RS08040 and UO9_RS08040).
- 5-Formiminotetrahydrofolate + L-glutamate <=> N-Formimidoyl-L-glutamate + H+ + 5,6,7,8-Tetrahydrofolate in the cytosol. Glutamate formiminotransferase (EC 2.1.2.5) @ Glutamate formyltransferase, encoded by WP_002365369.1 or UO9_RS17220.
- Glycine + NAD+ + 5,6,7,8-Tetrahydrofolate => CO2 + 5,10-Methylenetetrahydrofolate + NADH + Ammonium in the cytosol. Glycine Cleavage System (EC 2.1.2.10), encoded by UO9_RS11960 or WP_002360141.1.
- 5-Methyltetrahydrofolate + NADP+ <=> 2 H+ + 5,10-Methylenetetrahydrofolate + NADPH in the cytosol. methylenetetrahydrofolate reductase NADPH2 (EC 1.5.1.20), no gene assigned.
- 5,10-Methylenetetrahydrofolate + NADP+ <=> 5,10-Methenyltetrahydrofolate + NADPH in the cytosol. Methylenetetrahydrofolate Dehydrogenase (NADP) (EC 1.5.1.5), encoded by UO9_RS08040 and UO9_RS08040.
- 5-formyltetrahydrofolate(2-) + H+ <=> H2O + 5,10-Methenyltetrahydrofolate in the cytosol. aminomethyltransferase, encoded by UO9_RS11960 or WP_002360141.1.
- N2-Formyl-N1-(5-phospho-D-ribosyl)glycinamide + 2 H+ + 5,6,7,8-Tetrahydrofolate <=> N1-(5-Phospho-D-ribosyl)glycinamide + H2O + 5,10-Methenyltetrahydrofolate in the cytosol. rxn03005, encoded by UO9_RS11960 or WP_002360141.1.
- 2-Amino-4-hydroxy-6-hydroxymethyl-7,8-dihydropteridine diphosphate + 4-Aminobenzoate => Dihydropteroate + Diphosphate in the cytosol. dihydropteroate synthase (EC 2.5.1.15), encoded by 1158675.3.2831.peg.
- 7,8-dihydroneopterin 3-triphosphate(4-) + 3 H2O => Dihydroneopterin + 2 H+ + 3 phosphate in the cytosol. alkaline phosphatase (Dihydroneopterin) (EC 3.1.3.1), encoded by UO9_RS16505 or WP_002371704.1 or WP_002361977.1.
- Dihydroneopterin => 2-Amino-4-hydroxy-6-hydroxymethyl-7,8-dihydropteridine + glycolaldehyde in the cytosol. dihydroneopterin aldolase (EC 4.1.2.25), encoded by 1158675.3.2835_7.peg.
- 2-Amino-4-hydroxy-6-hydroxymethyl-7,8-dihydropteridine + ATP => 2-Amino-4-hydroxy-6-hydroxymethyl-7,8-dihydropteridine diphosphate + AMP + H+ in the cytosol. 2-amino-4-hydroxy-6-hydroxymethyldihydropteridine diphosphokinase (EC 2.7.6.3), encoded by 1158675.3.2834.peg.
- meso-2,6-Diaminoheptanedioate + H2O + NADP+ <=> H+ + L-2-Amino-6-oxopimelate + NADPH + Ammonium in the cytosol. Meso-diaminopimelate D-dehydrogenase (EC 1.4.1.16), encoded by 1158675.3.1409.peg.
- 5-formyltetrahydrofolate(2-) + ATP => ADP + 5,10-Methenyltetrahydrofolate + phosphate in the cytosol. 5-Formethyltetrahydrofolate Cyclo-Ligase (EC 6.3.3.2), encoded by UO9_RS15690 or WP_002385677.1.
- GTP + H2O => Formamidopyrimidine nucleoside triphosphate in the cytosol. GTP 7, 8-8, 9-Dihydrolase (EC 3.5.4.16), encoded by UO9_RS17820 or (UO9_RS09525 or WP_002399327.1).
- Formamidopyrimidine nucleoside triphosphate + H2O => 2,5-Diaminopyrimidine nucleoside triphosphate + Formate + H+ in the cytosol. Formamidopyrimidine Nucleoside Triphosphate 7, 8-8, 9-Dihydrolase (EC 3.5.4.16), encoded by UO9_RS17820 or (WP_002399327.1 or UO9_RS09525).
- 2,5-Diaminopyrimidine nucleoside triphosphate => 2,5-Diamino-6-(5-triphosphoryl-3,4-trihydroxy-2-oxopentyl)- amino-4-oxopyrimidine in the cytosol. GTP 7, 8-8, 9-Dihydrolase (EC 3.5.4.16), encoded by UO9_RS17820 or (UO9_RS09525 or WP_002399327.1).
- 7,8-dihydroneopterin 3-triphosphate(4-) + H2O => 2,5-Diamino-6-(5-triphosphoryl-3,4-trihydroxy-2-oxopentyl)- amino-4-oxopyrimidine in the cytosol. 2-Amino-4-Hydroxy-6- (Erythro-1, 2, 3-Trihydroxypropyl) Dihydropteridine Triphosphate 7, 8-8, 9-Dihydrolase (EC 3.5.4.16), encoded by UO9_RS17820 or (WP_002399327.1 or UO9_RS09525).

Genes: WP_002365369.1, UO9_RS17220, WP_002402062.1, UO9_RS16505, WP_002371704.1, WP_002361977.1, 1158675.3.1409.peg, WP_002355209.1, UO9_RS10995, WP_002365665.1, 1158675.3.1482_12.peg, 1158675.3.285_12.peg, 1158675.3.2485_11_19.peg, 1158675.3.2835_7.peg, WP_002387594.1, UO9_RS17810, WP_002365659.1, 1158675.3.2831.peg, UO9_RS11960, WP_002360141.1, UO9_RS16105, UO9_RS15690, WP_002385677.1, WP_002357405.1, UO9_RS11690, 1158675.3.2834.peg, UO9_RS08040, UO9_RS17820, UO9_RS09525, WP_002399327.1